One subsystem of Lactobacillus reuteri strain KLR3003 (Tjmoutinho/Lactobacillus), a genome-scale metabolic model of Limosilactobacillus reuteri: 3 reactions and 1 gene.
The model file names no subsystems; reactions are grouped by the subsystem or pathway that their identifiers have in BiGG, VMH, KEGG or MetaCyc, so a group may be only a fragment of its pathway.

- NAD + 3-Hydroxy-OPC8-CoA <=> NADH + H+ + 3-Oxo-OPC8-CoA in the cytosol. rxn07680 (EC 1.1.1.211, 1.1.1.35), encoded by 1598_._300_._peg_._723.
- NAD + 3-Hydroxy-OPC4-CoA <=> NADH + H+ + 3-Oxo-OPC4-CoA in the cytosol. rxn07688 (EC 1.1.1.211, 1.1.1.35), encoded by 1598_._300_._peg_._723.
- NAD + 3-Hydroxy-OPC6-CoA <=> NADH + H+ + 3-Oxo-OPC6-CoA in the cytosol. rxn07684 (EC 1.1.1.211, 1.1.1.35), encoded by 1598_._300_._peg_._723.

Subsystem: alpha-Linolenic acid metabolism